One subsystem of HepG2_ecModel_batch (SysBioChalmers/EnzymeConstrained_humanModels), a genome-scale metabolic model of an organism or community that the file does not name: 6 reactions.
The model file names no subsystems; reactions are grouped by the subsystem or pathway that their identifiers have in BiGG, VMH, KEGG or MetaCyc, so a group may be only a fragment of its pathway.

1. HMR_7501
   chondroitin sulfate A (GalNAc4S-GlcA) proteoglycan + H2O -> L-serine + chondroitin sulfate A (GalNAc4S-GlcA), free chain  (lysosome)

2. HMR_7513
   chondroitin sulfate B - dermatan sulfate (IdoA2S-GalNAc4S) proteoglycan + H2O -> L-serine + chondroitin sulfate B - dermatan sulfate (IdoA2S-GalNAc4S), free chain  (lysosome)

3. HMR_7525
   chondroitin sulfate C (GalNAc6S-GlcA) proteoglycan + H2O -> L-serine + chondroitin sulfate C (GalNAc6S-GlcA), free chain  (lysosome)

4. HMR_7541
   chondroitin sulfate D (GlcNAc6S-GlcA2S) proteoglycan + H2O -> L-serine + chondroitin sulfate D (GlcNAc6S-GlcA2S), free chain  (lysosome)

5. HMR_7545
   chondroitin sulfate D (GlcNAc6S-GlcA2S), degradation product 2 + H2O -> chondroitin sulfate D (GlcNAc6S-GlcA2S), degradation product 3 + sulfate  (lysosome)

6. HMR_7557
   chondroitin sulfate E (GalNAc4,6diS-GlcA) proteoglycan + H2O -> L-serine + chondroitin sulfate E (GalNAc4,6diS-GlcA), free chain  (lysosome)

Subsystem: Chondroitin sulfate degradation